Pathway: Riboflavin metabolism - Legionella pneumophila subsp. pneumophila HL06041035 (serogroup 1)
KEGG pathway lph00740
Organism: Legionella pneumophila subsp. pneumophila HL06041035 (serogroup 1) (Prokaryotes > Bacteria > other Gammaproteobacteria > Legionella)
The steps and any description are KEGG's general ones. This genome's genes are matched to them by orthology.
Class: Metabolism > Metabolism of cofactors and vitamins

[Riboflavin biosynthesis, plants and bacteria, GTP => riboflavin/FMN/FAD (module M00125, partly present)]
(1) GTP => 2,5-Diamino-6-(5-phospho-D-ribosylamino)pyrimidin-4(3H)-one. GTP + 4 H2O <=> Formate + 2,5-Diamino-6-(5-phospho-D-ribosylamino)pyrimidin-4(3H)-one + 2 Orthophosphate (R00425, EC 3.5.4.25). Catalysed by 3,4-dihydroxy 2-butanone 4-phosphate synthase / GTP cyclohydrolase II: ribA (LPV_1335).
(2) 2,5-Diamino-6-(5-phospho-D-ribosylamino)pyrimidin-4(3H)-one => 5-Amino-6-(5'-phosphoribosylamino)uracil. 2,5-Diamino-6-(5-phospho-D-ribosylamino)pyrimidin-4(3H)-one + H2O <=> 5-Amino-6-(5'-phosphoribosylamino)uracil + Ammonia (R03459, EC 3.5.4.26). Catalysed by diaminohydroxyphosphoribosylaminopyrimidine deaminase / 5-amino-6-(5-phosphoribosylamino)uracil reductase: ribD (LPV_1333).
(3) 5-Amino-6-(5'-phosphoribosylamino)uracil => 5-Amino-6-(5'-phospho-D-ribitylamino)uracil. 5-Amino-6-(5'-phospho-D-ribitylamino)uracil + NADP+ <=> 5-Amino-6-(5'-phosphoribosylamino)uracil + NADPH + H+ (R03458, EC 1.1.1.193). Catalysed by diaminohydroxyphosphoribosylaminopyrimidine deaminase / 5-amino-6-(5-phosphoribosylamino)uracil reductase: ribD.
(4) 5-Amino-6-(5'-phospho-D-ribitylamino)uracil => 5-Amino-6-(1-D-ribitylamino)uracil. Reaction R07280. No gene is listed for this step.
(5) New starting compound: D-Ribulose 5-phosphate => L-3,4-Dihydroxybutan-2-one 4-phosphate. D-Ribulose 5-phosphate <=> L-3,4-Dihydroxybutan-2-one 4-phosphate + Formate (R07281, EC 4.1.99.12). Catalysed by 3,4-dihydroxy 2-butanone 4-phosphate synthase / GTP cyclohydrolase II: ribA.
(6) 5-Amino-6-(1-D-ribitylamino)uracil + L-3,4-Dihydroxybutan-2-one 4-phosphate => 6,7-Dimethyl-8-(D-ribityl)lumazine. 5-Amino-6-(1-D-ribitylamino)uracil + L-3,4-Dihydroxybutan-2-one 4-phosphate <=> 6,7-Dimethyl-8-(D-ribityl)lumazine + 2 H2O + Orthophosphate (R04457, EC 2.5.1.78). Catalysed by 6,7-dimethyl-8-ribityllumazine synthase: ribH (LPV_1336).
(7) 6,7-Dimethyl-8-(D-ribityl)lumazine => Riboflavin. 2 6,7-Dimethyl-8-(D-ribityl)lumazine <=> Riboflavin + 5-Amino-6-(1-D-ribitylamino)uracil (R00066, EC 2.5.1.9). Catalysed by riboflavin synthase: ribE (LPV_1334).
(8) Riboflavin => FMN. ATP + Riboflavin <=> ADP + FMN (R00549, EC 2.7.1.26). Catalysed by riboflavin kinase / FMN adenylyltransferase: ribF (LPV_1073).
(9) FMN => FAD. ATP + FMN <=> Diphosphate + FAD (R00161, EC 2.7.7.2). Catalysed by riboflavin kinase / FMN adenylyltransferase: ribF.

[Further reactions]
Dimethylallyl phosphate + Reduced FMN => Prenylated FMNH2. Dimethylallyl phosphate + Reduced FMN <=> Prenylated FMNH2 + Orthophosphate (R11225, EC 2.5.1.129). Catalysed by flavin prenyltransferase: ubiX (LPV_3241).
